One subsystem of SRR9222246.asm1 (Gibbons-Lab/2021_microbiome_course_data), a genome-scale metabolic model of an organism or community that the file does not name: 4 reactions and 3 genes.
The model file names no subsystems; reactions are grouped by the subsystem or pathway that their identifiers have in BiGG, VMH, KEGG or MetaCyc, so a group may be only a fragment of its pathway.

reaction | equation | compartment | EC | gene rule | PMID
Malic enzyme (NADP) | L-Malate + NADP+ -> CO2 + NADPH + Pyruvate | cytosol | 1.1.1.40 | k141_139_161 | -
Inorganic diphosphatase | H2O + Diphosphate -> H+ + 2 Phosphate | cytosol | 3.6.1.1 | k141_139_1 | -
Inorganic triphosphatase | H2O + Inorganic triphosphate -> H+ + Phosphate + Diphosphate | cytosol | 3.6.1.25 | k141_139_1 | -
Phosphoenolpyruvate carboxylase | CO2 + H2O + Phosphoenolpyruvate -> H+ + Oxaloacetate + Phosphate | cytosol | 4.1.1.31 | k141_171_82 | -

Genes: k141_139_161, k141_139_1, k141_171_82

Subsystem: Anaplerotic Reactions